One subsystem of bin_48 (msysbio/microbetag), a genome-scale metabolic model of an organism or community that the file does not name: 87 reactions and 57 genes.
The model file names no subsystems; reactions are grouped by the subsystem or pathway that their identifiers have in BiGG, VMH, KEGG or MetaCyc, so a group may be only a fragment of its pathway.

reaction | equation | compartment | EC | gene rule | PMID
2-dehydro-D-gluconate reductase (NADH) | 2-Dehydro-D-gluconate + H+ + NADH → D-Gluconate + NAD+ | cytosol | - | SCN18_26_2_15_R4_B_scaffold_93_85417_86451__ | -
Gluconokinase | ATP + D-Gluconate → 6-Phospho-D-gluconate + ADP + H+ | cytosol | 2.7.1.12 | SCN18_26_2_15_R4_B_scaffold_14_506134_506706__ | -
2-dehydro-D-gluconate reductase (NADPH) | 2-Dehydro-D-gluconate + H+ + NADPH → D-Gluconate + NADP+ | cytosol | 1.1.1.215 | SCN18_26_2_15_R4_B_scaffold_93_85417_86451__ | -
N-acetylmuramate 6-phosphate hydrolase | N-acetylmuramate 6-phosphate + H2O → N-Acetyl-D-glucosamine 6-phosphate + D-Lactate | cytosol | 4.2.1.126 | - | -
N-acetylglucosamine-6-phosphate deacetylase | N-Acetyl-D-glucosamine 6-phosphate + H2O → Acetate + D-Glucosamine 6-phosphate | cytosol | 3.5.1.25 | SCN18_26_2_15_R4_B_scaffold_404_51409_52548__ | -
N-acetylmannosamine 6-phosphate epimerase | N-Acetyl-D-mannosamine 6-phosphate ⇌ N-Acetyl-D-glucosamine 6-phosphate | cytosol | 5.1.3.9 | - | -
Adenosine hydrolase | Adenosine + H2O → Adenine + D-Ribose | cytosol | 3.2.2.1, 3.2.2.7, 3.2.2.8 | SCN18_26_2_15_R4_B_scaffold_77_131651_132583__ | -
Ribokinase | ATP + D-Ribose → ADP + H+ + Alpha-D-Ribose 5-phosphate | cytosol | 2.7.1.15 | SCN18_26_2_15_R4_B_scaffold_116_356434_357327__ | -
Phosphopentomutase | Alpha-D-Ribose 1-phosphate ⇌ Alpha-D-Ribose 5-phosphate | cytosol | 5.4.2.2, 5.4.2.7 | SCN18_26_2_15_R4_B_scaffold_114_95523_96869__ or SCN18_26_2_15_R4_B_scaffold_681_36624_38954__ | -
Alcohol dehydrogenase (glycerol) | D-Glyceraldehyde + H+ + NADH ⇌ Glycerol + NAD+ | cytosol | 1.1.1.21, 1.1.1.72 | SCN18_26_2_15_R4_B_scaffold_116_270085_271605__ or SCN18_26_2_15_R4_B_scaffold_14_241129_242124__ or SCN18_26_2_15_R4_B_scaffold_14_637234_638343__ or SCN18_26_2_15_R4_B_scaffold_397_55797_56837__ | -
Glycerol kinase | ATP + Glycerol → ADP + Glycerol 3-phosphate + H+ | cytosol | 2.7.1.30 | SCN18_26_2_15_R4_B_scaffold_397_501_2003__ | -
Glycerol-3-phosphate dehydrogenase (NADP) | Glycerol 3-phosphate + NADP+ ⇌ Dihydroxyacetone phosphate + H+ + NADPH | cytosol | 1.1.1.94 | SCN18_26_2_15_R4_B_scaffold_116_51086_52111__ | -
Tagatose-bisphosphate aldolase | D-Tagatose 1,6-biphosphate ⇌ Dihydroxyacetone phosphate + Glyceraldehyde 3-phosphate | cytosol | 4.1.2.40 | - | -
2-dehydro-3-deoxy-6-phosphogalactonate aldolase | 2-Dehydro-3-deoxy-D-galactonate 6-phosphate ⇌ Glyceraldehyde 3-phosphate + Pyruvate | cytosol | 4.1.2.21, 4.1.2.55 | SCN18_26_2_15_R4_B_scaffold_278_267076_267711__ | -
Methylisocitrate lyase | Methylisocitrate ⇌ Pyruvate + Succinate | cytosol | 4.1.3.30 | SCN18_26_2_15_R4_B_scaffold_116_132194_133489__ or SCN18_26_2_15_R4_B_scaffold_42_449812_450699__ | -
Aldehyde dehydrogenase (phenylacetaldehyde, NAD) | H2O + NAD+ + Phenylacetaldehyde ⇌ 2 H+ + NADH + Phenylacetic acid | cytosol | 1.2.1.39, 1.2.1.5 | SCN18_26_2_15_R4_B_scaffold_116_270085_271605__ or SCN18_26_2_15_R4_B_scaffold_14_464521_466056__ or SCN18_26_2_15_R4_B_scaffold_14_560405_561871__ | -
Phenylacetate-CoA ligase | ATP + CoA + Phenylacetic acid → AMP + Phenylacetyl-CoA + Diphosphate | cytosol | 6.2.1.30 | SCN18_26_2_15_R4_B_scaffold_576_8237_9583__ | -
Phenylacetyl-CoA thioesterase | H2O + Phenylacetyl-CoA → CoA + H+ + Phenylacetic acid | cytosol | - | - | -
Aldehyde dehydrogenase (propanal, NADP) | H2O + NADP+ + Propanal → 2 H+ + NADPH + Propionate (n-C3:0) | cytosol | - | SCN18_26_2_15_R4_B_scaffold_116_270085_271605__ | -
Acetate-CoA ligase (ADP-forming) | ATP + CoA + Propionate (n-C3:0) → ADP + Phosphate + Propanoyl-CoA | cytosol | 6.2.1.13 | SCN18_26_2_15_R4_B_scaffold_116_330479_332419__ or SCN18_26_2_15_R4_B_scaffold_42_443913_445802__ | -
2-methylcitrate synthase | H2O + Oxaloacetate + Propanoyl-CoA → 2-Methylcitrate + CoA + H+ | cytosol | 2.3.3.5 | SCN18_26_2_15_R4_B_scaffold_42_450764_451909__ | -
2-methylcitrate dehydratase | 2-Methylcitrate → Cis-2-Methylaconitate + H2O | cytosol | 4.2.1.79 | SCN18_26_2_15_R4_B_scaffold_42_452936_454387__ | -
2-methylisocitrate dehydratase | Cis-2-Methylaconitate + H2O ⇌ Methylisocitrate | cytosol | 4.2.1.99 | SCN18_26_2_15_R4_B_scaffold_14_196864_199455__ or SCN18_26_2_15_R4_B_scaffold_14_200041_202791__ | -
Propanoyl-CoA:NADP+ 2-oxidoreductase | NADP+ + Propanoyl-CoA ⇌ H+ + NADPH + Propenoyl-CoA | cytosol | 1.3.1.-, 1.3.1.84 | SCN18_26_2_15_R4_B_scaffold_14_241129_242124__ | -
Phosphate acetyltransferase | Phosphate + Propanoyl-CoA → CoA + Propanoyl phosphate | cytosol | 2.3.1.222, 2.3.1.8 | SCN18_26_2_15_R4_B_scaffold_77_200058_202337__ | -
Propionate kinase | ADP + Propanoyl phosphate ⇌ ATP + Propionate (n-C3:0) | cytosol | 2.7.2.15 | SCN18_26_2_15_R4_B_scaffold_397_32336_33550__ | -
L-ascorbate 6-phosphate lactonase | L-ascorbate-6-phosphate + H2O → 3-keto-L-gulonate-6-phosphate + H+ | cytosol | 3.1.1.- | - | -
3-keto-L-gulonate 6-phosphate decarboxylase | 3-keto-L-gulonate-6-phosphate + H+ → CO2 + L-Xylulose 5-phosphate | cytosol | 4.1.1.85 | - | -
L-xylulose 5-phosphate 3-epimerase | L-Xylulose 5-phosphate → L-Ribulose 5-phosphate | cytosol | 5.-.-.-, 5.1.3.22 | - | -
L-ribulose-phosphate 4-epimerase | L-Ribulose 5-phosphate ⇌ D-Xylulose 5-phosphate | cytosol | 5.1.3.4 | - | -
3,5-cyclic-nucleotide phosphodiesterase | Cyclic diguanosine monophosphate + H2O → 5-Phosphoguanylyl(3->5)guanosine + H+ | cytosol | - | SCN18_26_2_15_R4_B_scaffold_14_348061_350877__ or SCN18_26_2_15_R4_B_scaffold_93_185530_187749__ or SCN18_26_2_15_R4_B_scaffold_93_249375_250901__ | -
Cytidine hydrolase | Cytidine + H2O → Cytosine + D-Ribose | cytosol | 3.2.2.3, 3.2.2.8 | SCN18_26_2_15_R4_B_scaffold_77_131651_132583__ | -
Diacetylchitobiose-6-phosphate hydrolase | Diacetylchitobiose-6-phosphate + H2O → N-Acetyl-D-glucosamine 6-phosphate + N-Acetyl-D-glucosamine | cytosol | - | - | -
Dihydroxyacetone phosphotransferase | Dihydroxyacetone + Phosphoenolpyruvate → Dihydroxyacetone phosphate + Pyruvate | cytosol | 2.7.1.121 | SCN18_26_2_15_R4_B_scaffold_34_131470_133200__ | -
2,4-dihydroxyhept-2-ene-1,7-dioic acid aldolase | 2,4-Dihydroxyhept-2-enedioate → Pyruvate + Succinic semialdehyde | cytosol | 4.1.2.52 | - | -
2,5-diketo-D-gluconate reductase | 2,5-diketo-D-gluconate + H+ + NADPH → 2-Dehydro-L-gulonate + NADP+ | cytosol | - | - | -
2-Dehydro-L-gulonate reductase to gluconate (NADH) | 2-Dehydro-L-gulonate + H+ + NADH → D-Gluconate + NAD+ | cytosol | - | SCN18_26_2_15_R4_B_scaffold_93_85417_86451__ | -
2-Dehydro-L-gulonate reductase to gluconate (NADPH) | 2-Dehydro-L-gulonate + H+ + NADPH → D-Gluconate + NADP+ | cytosol | - | SCN18_26_2_15_R4_B_scaffold_93_85417_86451__ | -
2-dehydro-L-gulonate reductase (NADH) | 2-Dehydro-L-gulonate + H+ + NADH → L-Idonate + NAD+ | cytosol | - | SCN18_26_2_15_R4_B_scaffold_93_85417_86451__ | -
L-idonate 5-dehydrogenase | 5-Dehydro-D-gluconate + H+ + NADH ⇌ L-Idonate + NAD+ | cytosol | 1.1.1.264, 1.1.1.366 | - | -
2-dehydro-L-gulonate reductase (NADPH) | 2-Dehydro-L-gulonate + H+ + NADPH → L-Idonate + NADP+ | cytosol | - | SCN18_26_2_15_R4_B_scaffold_93_85417_86451__ | -
2,5-diketo-D-gluconate reductase (NADH) | 2,5-diketo-D-gluconate + H+ + NADH → 5-Dehydro-D-gluconate + NAD+ | cytosol | - | SCN18_26_2_15_R4_B_scaffold_93_85417_86451__ | -
2,5-diketo-D-gluconate reductase (NADPH) | 2,5-diketo-D-gluconate + H+ + NADPH → 5-Dehydro-D-gluconate + NADP+ | cytosol | 1.1.1.215 | SCN18_26_2_15_R4_B_scaffold_93_85417_86451__ | -
Deoxyribokinase | ATP + Deoxyribose → 2-Deoxy-D-ribose 5-phosphate + ADP + H+ | cytosol | 2.7.1.15 | SCN18_26_2_15_R4_B_scaffold_116_356434_357327__ | -
Deoxyribose-phosphate aldolase | 2-Deoxy-D-ribose 5-phosphate → Acetaldehyde + Glyceraldehyde 3-phosphate | cytosol | 4.1.2.4 | - | -
Aldehyde dehydrogenase (acetaldehyde, NAD) | Acetaldehyde + H2O + NAD+ → Acetate + 2 H+ + NADH | cytosol | 1.2.1.3, 1.2.1.5 | SCN18_26_2_15_R4_B_scaffold_116_270085_271605__ or SCN18_26_2_15_R4_B_scaffold_14_464521_466056__ | -
Aldehyde dehydrogenase (acetaldehyde, NADP) | Acetaldehyde + H2O + NADP+ → Acetate + 2 H+ + NADPH | cytosol | 1.2.1.-, 1.2.1.4, 1.2.1.5 | SCN18_26_2_15_R4_B_scaffold_116_270085_271605__ | -
D(-)-tartrate dehydratase | D-tartrate → H2O + Oxaloacetate | cytosol | 4.2.1.81 | SCN18_26_2_15_R4_B_scaffold_681_2741_3160__ | -
Fructose-1-phosphate kinase | ATP + D-Fructose 1-phosphate → ADP + D-Fructose 1,6-bisphosphate + H+ | cytosol | 2.7.1.56 | SCN18_26_2_15_R4_B_scaffold_42_321494_322426__ | -
Glycerol-2-phosphate phosphatase | Glycerol 2-phosphate + H2O → Glycerol + Phosphate | cytosol | 3.1.3.19 | SCN18_26_2_15_R4_B_scaffold_34_153531_154334__ | -
Galactonate dehydratase | D-Galactonate → 2-Dehydro-3-deoxy-D-galactonate + H2O | cytosol | 4.2.1.140, 4.2.1.6 | SCN18_26_2_15_R4_B_scaffold_278_267968_269116__ | -
2-dehydro-3-deoxygalactonokinase | 2-Dehydro-3-deoxy-D-galactonate + ATP → 2-Dehydro-3-deoxy-D-galactonate 6-phosphate + ADP + H+ | cytosol | 2.7.1.178, 2.7.1.58 | SCN18_26_2_15_R4_B_scaffold_278_266153_267082__ | -
A-galactosidase (melibiose) | H2O + Melibiose → D-Galactose + D-Glucose | cytosol | 3.2.1.22 | SCN18_26_2_15_R4_B_scaffold_521_34229_36589__ | -
Glucarate dehydratase | D-Glucarate → 5-Dehydro-4-deoxy-D-glucarate + H2O | cytosol | 4.2.1.40 | SCN18_26_2_15_R4_B_scaffold_278_99210_100484__ | -
Galactitol-1-phosphate dehydrogenase | Galactitol 1-phosphate + NAD+ ⇌ H+ + NADH + D-Tagatose 6-phosphate | cytosol | 1.1.1.251 | SCN18_26_2_15_R4_B_scaffold_397_55797_56837__ | -
Phosphofructokinase | ATP + D-Tagatose 6-phosphate → ADP + H+ + D-Tagatose 1,6-biphosphate | cytosol | 2.7.1.11, 2.7.1.144, 2.7.1.56 | SCN18_26_2_15_R4_B_scaffold_42_321494_322426__ | -
3-phosphohydroxypyruvate phosphatase | 3-Phosphohydroxypyruvate + H2O → Hydroxypyruvate + Phosphate | cytosol | - | SCN18_26_2_15_R4_B_scaffold_42_236306_236899__ | -
Hydroxypyruvate reductase (NADH) | H+ + Hydroxypyruvate + NADH → (R)-Glycerate + NAD+ | cytosol | 1.1.1.26, 1.1.1.29, 1.1.1.81 | SCN18_26_2_15_R4_B_scaffold_93_85417_86451__ | -
Hydroxypyruvate reductase (NADPH) | H+ + Hydroxypyruvate + NADPH → (R)-Glycerate + NADP+ | cytosol | 1.1.1.79, 1.1.1.81 | SCN18_26_2_15_R4_B_scaffold_93_85417_86451__ | -
Myo-Inositol:oxygen oxidoreductase | Myo-Inositol + O2 ⇌ D-Glucuronate + H2O + H+ | cytosol | 1.13.99.1 | - | -
B-galactosidase | H2O + Lactose → D-Galactose + D-Glucose | periplasm | 3.2.1.108, 3.2.1.23 | SCN18_26_2_15_R4_B_scaffold_278_85421_88039__ or SCN18_26_2_15_R4_B_scaffold_42_73857_76373__ | -
Lactaldehyde dehydrogenase | H2O + L-Lactaldehyde + NAD+ → 2 H+ + L-Lactate + NADH | cytosol | 1.2.1.22 | SCN18_26_2_15_R4_B_scaffold_116_270085_271605__ or SCN18_26_2_15_R4_B_scaffold_14_464521_466056__ | -
Lacaldehyde reductase (S-propane-1,2-diol forming) | H+ + L-Lactaldehyde + NADH ⇌ (S)-Propane-1,2-diol + NAD+ | cytosol | 1.1.1.77 | - | -
Lacaldehyde reductase (S-propane-1,2-diol forming) | H+ + L-Lactaldehyde + NADPH → (S)-Propane-1,2-diol + NADP+ | cytosol | - | SCN18_26_2_15_R4_B_scaffold_14_363152_364213__ | -
Mannitol-1-phosphate 5-dehydrogenase | D-Mannitol 1-phosphate + NAD+ ⇌ D-Fructose 6-phosphate + H+ + NADH | cytosol | 1.1.1.17 | - | -
Mannose-6-phosphate isomerase | D-Mannose 6-phosphate ⇌ D-Fructose 6-phosphate | cytosol | 5.3.1.8 | SCN18_26_2_15_R4_B_scaffold_114_121260_122672__ | -
Sorbitol-6-phosphate dehydrogenase | NAD+ + D-Sorbitol 6-phosphate ⇌ D-Fructose 6-phosphate + H+ + NADH | cytosol | 1.1.1.140 | - | -
3-Methylbutanoyl-CoA:(acceptor) 2,3-oxidoreductase | FAD + Isovaleryl-CoA ⇌ 3-Methylbut-2-enoyl-CoA + FADH2 | cytosol | 1.3.8.4, 1.3.8.7, 1.3.99.10 | SCN18_26_2_15_R4_B_scaffold_42_338703_339860__ | -
Maltodextrin glucosidase (maltoheptaose) | H2O + Maltoheptaose → D-Glucose + Maltohexaose | cytosol | 3.2.1.20 | SCN18_26_2_15_R4_B_scaffold_521_34229_36589__ or SCN18_26_2_15_R4_B_scaffold_521_43212_44828__ | -
Maltodextrin glucosidase (maltohexaose) | H2O + Maltohexaose → D-Glucose + Maltopentaose | cytosol | 3.2.1.20 | SCN18_26_2_15_R4_B_scaffold_521_34229_36589__ or SCN18_26_2_15_R4_B_scaffold_521_43212_44828__ | -
Maltodextrin glucosidase (maltopentaose) | H2O + Maltopentaose → D-Glucose + Maltotetraose | cytosol | 3.2.1.20, 3.2.1.74 | SCN18_26_2_15_R4_B_scaffold_521_34229_36589__ or SCN18_26_2_15_R4_B_scaffold_521_43212_44828__ | -
Maltodextrin glucosidase (maltotetraose) | H2O + Maltotetraose → D-Glucose + Maltotriose | cytosol | - | SCN18_26_2_15_R4_B_scaffold_521_34229_36589__ or SCN18_26_2_15_R4_B_scaffold_521_43212_44828__ | -
Maltodextrin glucosidase (maltotriose) | H2O + Maltotriose → D-Glucose + Maltose | cytosol | 3.2.1.20 | SCN18_26_2_15_R4_B_scaffold_521_34229_36589__ or SCN18_26_2_15_R4_B_scaffold_521_43212_44828__ or SCN18_26_2_15_R4_B_scaffold_695_15691_17346__ | -
Phosphoglycolate phosphatase | 2-Phosphoglycolate + H2O → Glycolate + Phosphate | cytosol | 3.1.3.18 | SCN18_26_2_15_R4_B_scaffold_114_150615_151247__ or SCN18_26_2_15_R4_B_scaffold_42_274157_274831__ | -
Glycolate oxidase | Glycolate + Menaquinone 8 → Glyoxylate + Menaquinol 8 | cytosol | - | SCN18_26_2_15_R4_B_scaffold_278_159749_161122__ | -
Phosphomannomutase | D-Mannose 1-phosphate ⇌ D-Mannose 6-phosphate | cytosol | 5.4.2.8 | SCN18_26_2_15_R4_B_scaffold_114_95523_96869__ or SCN18_26_2_15_R4_B_scaffold_681_36624_38954__ | -
Propane-1,2-diol:NADP+ 1-oxidoreductase | H+ + D-Lactaldehyde + NADPH → (R)-Propane-1,2-diol + NADP+ | cytosol | 1.1.1 | SCN18_26_2_15_R4_B_scaffold_14_363152_364213__ | -
Sucrose hydrolyzing enzyme | H2O + Sucrose → D-Fructose + D-Glucose | cytosol | 2.4.1.10, 2.4.1.4, 2.4.1.9, 3.2.1.10, 3.2.1.20, 3.2.1.26, 3.2.1.48 | SCN18_26_2_15_R4_B_scaffold_521_43212_44828__ | -
Hexokinase (D-fructose:ATP) | ATP + D-Fructose → ADP + D-Fructose 6-phosphate + H+ | cytosol | 2.7.1.1, 2.7.1.4 | SCN18_26_2_15_R4_B_scaffold_278_75300_76277__ | -
Trehalose-6-phosphate hydrolase | H2O + Alpha,alpha'-Trehalose 6-phosphate → D-Glucose 6-phosphate + D-Glucose | cytosol | 3.2.1.122, 3.2.1.93 | SCN18_26_2_15_R4_B_scaffold_521_43212_44828__ | -
Phosphoglucomutase | D-Glucose 1-phosphate ⇌ D-Glucose 6-phosphate | cytosol | 5.4.2.2, 5.4.2.5, 5.4.2.8 | SCN18_26_2_15_R4_B_scaffold_114_95523_96869__ or SCN18_26_2_15_R4_B_scaffold_116_221619_223265__ or SCN18_26_2_15_R4_B_scaffold_681_36624_38954__ | -
Trehalose-phosphatase | H2O + Alpha,alpha'-Trehalose 6-phosphate → Phosphate + Trehalose | cytosol | 3.1.3.12 | SCN18_26_2_15_R4_B_scaffold_397_32336_33550__ | -
Alpha,alpha-trehalase | H2O + Trehalose → 2 D-Glucose | cytosol | 3.2.1.28 | SCN18_26_2_15_R4_B_scaffold_278_58878_61145__ or SCN18_26_2_15_R4_B_scaffold_278_61142_62806__ | -
TREP | Phosphate + Trehalose → D-Glucose 1-phosphate + D-Glucose | cytosol | - | SCN18_26_2_15_R4_B_scaffold_278_50013_53102__ | -
UDPglucose 4-epimerase | UDPglucose ⇌ UDPgalactose | cytosol | 5.1.3.2 | SCN18_26_2_15_R4_B_scaffold_93_112011_113045__ | -
Uridine hydrolase | H2O + Uridine → D-Ribose + Uracil | cytosol | 3.2.2.3 | SCN18_26_2_15_R4_B_scaffold_77_131651_132583__ | -
Acyl-CoA dehydrogenase (pentanoyl-CoA) | FAD + Pentanoyl-CoA ⇌ FADH2 + Pent-2-enoyl-CoA | cytosol | - | SCN18_26_2_15_R4_B_scaffold_114_60624_63095__ or SCN18_26_2_15_R4_B_scaffold_42_351916_353076__ | -

Genes: SCN18_26_2_15_R4_B_scaffold_93_85417_86451__, SCN18_26_2_15_R4_B_scaffold_116_330479_332419__, SCN18_26_2_15_R4_B_scaffold_42_443913_445802__, SCN18_26_2_15_R4_B_scaffold_77_131651_132583__, SCN18_26_2_15_R4_B_scaffold_404_51409_52548__, SCN18_26_2_15_R4_B_scaffold_116_270085_271605__, SCN18_26_2_15_R4_B_scaffold_14_241129_242124__, SCN18_26_2_15_R4_B_scaffold_14_637234_638343__, SCN18_26_2_15_R4_B_scaffold_397_55797_56837__, SCN18_26_2_15_R4_B_scaffold_14_464521_466056__, SCN18_26_2_15_R4_B_scaffold_14_560405_561871__, SCN18_26_2_15_R4_B_scaffold_14_348061_350877__, SCN18_26_2_15_R4_B_scaffold_93_185530_187749__, SCN18_26_2_15_R4_B_scaffold_93_249375_250901__, SCN18_26_2_15_R4_B_scaffold_278_266153_267082__, SCN18_26_2_15_R4_B_scaffold_278_267076_267711__, SCN18_26_2_15_R4_B_scaffold_34_131470_133200__, SCN18_26_2_15_R4_B_scaffold_116_356434_357327__, SCN18_26_2_15_R4_B_scaffold_681_2741_3160__, SCN18_26_2_15_R4_B_scaffold_42_321494_322426__, SCN18_26_2_15_R4_B_scaffold_34_153531_154334__, SCN18_26_2_15_R4_B_scaffold_116_51086_52111__, SCN18_26_2_15_R4_B_scaffold_278_267968_269116__, SCN18_26_2_15_R4_B_scaffold_521_34229_36589__, SCN18_26_2_15_R4_B_scaffold_278_99210_100484__, SCN18_26_2_15_R4_B_scaffold_278_159749_161122__, SCN18_26_2_15_R4_B_scaffold_397_501_2003__, SCN18_26_2_15_R4_B_scaffold_14_506134_506706__, SCN18_26_2_15_R4_B_scaffold_278_75300_76277__, SCN18_26_2_15_R4_B_scaffold_42_236306_236899__, SCN18_26_2_15_R4_B_scaffold_278_85421_88039__, SCN18_26_2_15_R4_B_scaffold_42_73857_76373__, SCN18_26_2_15_R4_B_scaffold_14_363152_364213__, SCN18_26_2_15_R4_B_scaffold_114_121260_122672__, SCN18_26_2_15_R4_B_scaffold_42_338703_339860__, SCN18_26_2_15_R4_B_scaffold_42_452936_454387__, SCN18_26_2_15_R4_B_scaffold_116_132194_133489__, SCN18_26_2_15_R4_B_scaffold_42_449812_450699__, SCN18_26_2_15_R4_B_scaffold_42_450764_451909__, SCN18_26_2_15_R4_B_scaffold_14_196864_199455__, SCN18_26_2_15_R4_B_scaffold_14_200041_202791__, SCN18_26_2_15_R4_B_scaffold_521_43212_44828__, SCN18_26_2_15_R4_B_scaffold_695_15691_17346__, SCN18_26_2_15_R4_B_scaffold_576_8237_9583__, SCN18_26_2_15_R4_B_scaffold_114_150615_151247__, SCN18_26_2_15_R4_B_scaffold_42_274157_274831__, SCN18_26_2_15_R4_B_scaffold_114_95523_96869__, SCN18_26_2_15_R4_B_scaffold_116_221619_223265__, SCN18_26_2_15_R4_B_scaffold_681_36624_38954__, SCN18_26_2_15_R4_B_scaffold_397_32336_33550__, SCN18_26_2_15_R4_B_scaffold_77_200058_202337__, SCN18_26_2_15_R4_B_scaffold_278_58878_61145__, SCN18_26_2_15_R4_B_scaffold_278_61142_62806__, SCN18_26_2_15_R4_B_scaffold_278_50013_53102__, SCN18_26_2_15_R4_B_scaffold_93_112011_113045__, SCN18_26_2_15_R4_B_scaffold_114_60624_63095__, SCN18_26_2_15_R4_B_scaffold_42_351916_353076__

Subsystem: Alternate Carbon Metabolism